Cardiolipin Biosynthesis CL(8:0/i-14:0/i-15:0/i-21:0) (SMP0387420)

Organism: Homo sapiens
Category: Metabolite Pathway / Metabolic

Summary
Cardiolipin (CL) is an important component of the inner mitochondrial membrane where it constitutes about 20% of the total lipid composition. It is essential for the optimal function of numerous enzymes that are involved in mitochondrial energy metabolism (Wikipedia). Cardiolipin biosynthesis occurs mainly in the mitochondria, but there also exists an alternative synthesis route for CDP-diacylglycerol that takes place in the endoplasmic reticulum. This second route may supplement this pathway. All membrane-localized enzymes are coloured dark green in the image. First, dihydroxyacetone phosphate (or glycerone phosphate) from glycolysis is used by the cytosolic enzyme glycerol-3-phosphate dehydrogenase [NAD(+)] to synthesize sn-glycerol 3-phosphate. Second, the mitochondrial outer membrane enzyme glycerol-3-phosphate acyltransferase esterifies an acyl-group to the sn-1 position of sn-glycerol 3-phosphate to form 1-acyl-sn-glycerol 3-phosphate (lysophosphatidic acid or LPA). Third, the enzyme 1-acyl-sn-glycerol-3-phosphate acyltransferase converts LPA into phosphatidic acid (PA or 1,2-diacyl-sn-glycerol 3-phosphate) by esterifying an acyl-group to the sn-2 position of the glycerol backbone. PA is then transferred to the inner mitochondrial membrane to continue cardiolipin synthesis. Fourth, magnesium-dependent phosphatidate cytidylyltransferase catalyzes the conversion of PA into CDP-diacylglycerol. Fifth, CDP-diacylglycerol--glycerol-3-phosphate 3-phosphatidyltransferase synthesizes phosphatidylglycerophosphate (PGP). Sixth, phosphatidylglycerophosphatase and protein-tyrosine phosphatase dephosphorylates PGP to form phosphatidylglycerol (PG). Last, cardiolipin synthase catalyzes the synthesis of cardiolipin by transferring a phosphatidyl group from a second CDP-diacylglycerol to PG. It requires a divalent metal cation cofactor.

Proteins
Glycerol-3-phosphate dehydrogenase [NAD(+)], cytoplasmic (GPD1, P21695); 1-Acyl-sn-glycerol-3-phosphate acyltransferase epsilon (AGPAT5, Q9NUQ2); Phosphatidate cytidylyltransferase 2 (CDS2, O95674); CDP-diacylglycerol--glycerol-3-phosphate 3-phosphatidyltransferase, mitochondrial (PGS1, Q32NB8); Phosphatidylglycerophosphatase and protein-tyrosine phosphatase 1 (PTPMT1, Q8WUK0); Cardiolipin synthase (CRLS1, Q9UJA2); Glycerol-3-phosphate acyltransferase

Genes in the diagram
GPAM

Metabolites
CDP-DG(i-15:0/i-21:0); Coenzyme A; Cytidine monophosphate; Cytidine triphosphate; Dihydroxyacetone phosphate; Glycerol 3-phosphate; Hydrogen Ion; Isotetradecanoyl-CoA; LysoPA(8:0/0:0); NAD; NADH; Octanoyl-CoA; PA(8:0/i-14:0); PG(16:0/16:0); Phosphate; Pyrophosphate; Water

Reactions among these elements
1. Dihydroxyacetone phosphate + NADH => Glycerol 3-phosphate + NAD; catalyst: Glycerol-3-phosphate dehydrogenase [NAD(+)], cytoplasmic (GPD1)
2. Octanoyl-CoA + Glycerol 3-phosphate => Coenzyme A + LysoPA(8:0/0:0); catalyst: Glycerol-3-phosphate acyltransferase (GPAM)
3. LysoPA(8:0/0:0) + Isotetradecanoyl-CoA => Coenzyme A + PA(8:0/i-14:0); catalyst: 1-Acyl-sn-glycerol-3-phosphate acyltransferase epsilon

References
PMID 16678169, PMID 21173190, PMID 22409430, PMID 16460752, PMID 24549054, PMID 7772607, PMID 14702039, PMID 17974005